AGORA2 Aggregatibacter aphrophilus W10433: Reactions with no subsystem
Organism: Aggregatibacter aphrophilus W10433
18 reactions and 7 genes.

- ADP [cytosol] + 4 H+ [periplasm] + phosphate [cytosol] => ATP [cytosol] + H2O [cytosol] + 3 H+ [cytosol]. ATP synthase (four protons for one ATP), periplasmatic, no gene assigned.
- 2 H+ [cytosol] + 0.5 O2 [cytosol] + Ubiquinol-8 [cytosol] => H2O [cytosol] + 2 H+ [periplasm] + Ubiquinone-8 [cytosol]. cytochrome oxidase bd (ubiquinol-8: 2 protons), periplasmatic, no gene assigned.
- Formate [cytosol] + 3 H+ [cytosol] + Ubiquinone-8 [cytosol] => CO2 [cytosol] + 2 H+ [periplasm] + Ubiquinol-8 [cytosol]. formate dehydrogenase (quinone-8: 2 protons), periplasmatic, no gene assigned.
- Reduced ferredoxin + NADP+ <=> Oxidized ferredoxin + H+ + NADPH in the cytosol. ferredoxin oxidoreductase (EC 1.18.1.2), encoded by Aggregatibacter_aphrophilus_W10433__.RAST.CDS.1582.
- Hydrogen [cytosol] + 2 H+ [cytosol] + Ubiquinone-8 [cytosol] => 2 H+ [periplasm] + Ubiquinol-8 [cytosol]. hydrogenase (ubiquinone-8: 2 protons), periplasmatic, no gene assigned.
- 2 H+ [cytosol] + Nitrate [cytosol] + Ubiquinol-8 [cytosol] => H2O [cytosol] + 2 H+ [periplasm] + Nitrite [cytosol] + Ubiquinone-8 [cytosol]. Nitrate reductase (Ubiquinol-8), periplasmatic, no gene assigned.
- 6 Ferricytochrome c + 2 H2O + Ammonium <=> 6 Ferrocytochrome C + 8 H+ + Nitrite in the cytosol. Cytochrome c nitrite reductase (EC 1.7.2.2), encoded by Aggregatibacter_aphrophilus_W10433__.RAST.CDS.959.
- 2 H+ [cytosol] + Menaquinol 8 [cytosol] + 0.5 O2 [cytosol] => H2O [cytosol] + 2 H+ [periplasm] + Menaquinone 8 [cytosol]. cytochrome oxidase bd (menaquinol-8: 2 protons), periplasmatic, no gene assigned.
- Hydrogen [cytosol] + 2 H+ [cytosol] + Menaquinone 8 [cytosol] => 2 H+ [periplasm] + Menaquinol 8 [cytosol]. Hydrogenase (menaquinone8: 2 protons), periplasmatic, no gene assigned.
- Dimethyl sulfoxide + Menaquinol 8 => Dimethyl sulfide + H2O + Menaquinone 8 in the cytosol. Dimethyl sulfoxide reductase (Menaquinol 8) (EC 1.8.5.3), encoded by Aggregatibacter_aphrophilus_W10433__.RAST.CDS.565 and Aggregatibacter_aphrophilus_W10433__.RAST.CDS.563 and Aggregatibacter_aphrophilus_W10433__.RAST.CDS.564.
- 0.0030965 10-Formyltetrahydrofolate + 0.0030965 2-Demethylmenaquinone 8 + 0.0030965 5-Methyltetrahydrofolate + 0.0030965 acyl carrier protein + 0.025011 Peptidoglycan polymer (n subunits) + 0.0030965 Adenosylcobalamin + 0.42793 L-alanine + 0.0030965 S-Adenosyl-L-methionine + 0.2467 L-arginine + 0.20083 L-asparagine + 0.20083 L-aspartate + 40.1102 ATP + 0.0030965 calcium(2+) + 0.0030965 Chloride + 0.010648 cardiolipin (tetraoctadecanoyl, n-C18:0) + 0.010648 cardiolipin (14-methyl-hexadecanoyl, anteiso-C17) + 0.010648 cardiolipin (15-methyl-hexadecanoyl, iso-C17) + 0.0030965 CoA + 0.0030965 Co2+ + 0.025011 core oligosaccharide lipid A + 0.084104 CTP + 0.0030965 Cu2+ + 0.076147 L-cysteine + 0.018477 dATP + 0.013567 dCTP + 0.013567 dGTP + DNA replication + 0.02504 dTDP-L-rhamnose + 0.018477 dTTP + 0.0030965 FAD + 0.0030965 Fe2+ + 0.0030965 Fe3+ + 0.21909 L-glutamine + 0.21909 L-glutamate + 0.50987 Glycine + 0.0030965 Reduced glutathione + 0.13541 GTP + 35.5403 H2O + 0.079264 L-histidine + 0.2418 L-isoleucine + 0.0030965 potassium + 0.02504 KDO(2)-lipid IV(A) with laurate + 0.37539 L-leucine + 0.28544 L-lysine + 0.1278 L-methionine + 0.0030965 magnesium + 0.0030965 Mn2+ + 0.0030965 Menaquinone 8 + 0.0030965 NAD+ + 0.0030965 NADP+ + 0.010648 phosphatidylethanolamine (dioctadecanoyl, n-C18:0) + 0.010648 Phosphatidylethanolamine (14-methyl-hexadecanoyl, anteiso-C17) + 0.010648 Phosphatidylethanolamine (15-methyl-hexadecanoyl, iso-C17) + 0.010648 Phosphatidylglycerol (dioctadecanoyl, n-C18:0) + 0.010648 Phosphatidylglycerol (14-methyl-hexadecanoyl, anteiso-C17) + 0.010648 Phosphatidylglycerol (15-methyl-hexadecanoyl, iso-C17) + 0.15452 L-phenylalanine + 0.0030965 Protoheme + 0.18435 L-proline + Protein biosynthesis + 0.0030965 Putrescine + 0.0030965 Pyridoxal 5-phosphate + 0.0030965 Ubiquinone-8 + 0.0030965 Riboflavin + RNA transcription + 0.17946 L-serine + 0.0030965 Siroheme + 0.0030965 sulfate + 0.0030965 Spermidine + 0.0030965 5,6,7,8-Tetrahydrofolate + 0.0030965 Thiamine diphosphate + 0.21107 L-threonine + 0.047202 L-tryptophan + 0.12068 L-tyrosine + 0.025011 Undecaprenyl diphosphate + 0.090832 UTP + 0.35223 L-valine + 0.0030965 Zinc => 0.025011 Peptidoglycan polymer (n-1 subunits) + 40 ADP + 0.0030965 apoprotein + Produced biomass + 0.0030965 Cobinamide + 0.0030965 5,6-Dimethylbenzimidazole + 40 H+ + 39.9969 phosphate + 0.48461 Diphosphate in the cytosol. bio1, no gene assigned.
- 2 H+ [cytosol] + Menaquinol 8 [cytosol] + Nitrate [cytosol] => H2O [cytosol] + 2 H+ [periplasm] + Menaquinone 8 [cytosol] + Nitrite [cytosol]. Nitrate reductase (Menaquinol-8), periplasmatic, no gene assigned.
- H+ + Menaquinol 8 + Trimethylamine N-oxide => H2O + Menaquinone 8 + trimethylamine in the cytosol. Trimethylamine N-oxide reductase (menaquinol 8) (EC 1.6.6.9), encoded by Aggregatibacter_aphrophilus_W10433__.RAST.CDS.564 and Aggregatibacter_aphrophilus_W10433__.RAST.CDS.563 and Aggregatibacter_aphrophilus_W10433__.RAST.CDS.565.
- H+ [periplasm] + Menaquinol 8 [cytosol] + Trimethylamine N-oxide [periplasm] => H2O [periplasm] + Menaquinone 8 [cytosol] + trimethylamine [periplasm]. Trimethylamine N-oxide reductase menaquinol 8 (extracellular) irreversible, periplasmatic, no gene assigned.
- 2-Demethylmenaquinol 8 [cytosol] + H+ [periplasm] + Trimethylamine N-oxide [periplasm] <=> 2-Demethylmenaquinone 8 [cytosol] + H2O [periplasm] + trimethylamine [periplasm]. Trimethylamine N-oxide reductase demethylmenaquinol 8 (extracellular), periplasmatic, no gene assigned.
- 2-Demethylmenaquinone 8 + Hydrogen => 2-Demethylmenaquinol 8 in the cytosol. Hydrogenase (Demethylmenaquinone-8: 2 protons) (EC 1.12.99.6), encoded by Aggregatibacter_aphrophilus_W10433__.RAST.CDS.1664 and Aggregatibacter_aphrophilus_W10433__.RAST.CDS.1667.
- 2-Demethylmenaquinol 8 + Dimethyl sulfoxide => 2-Demethylmenaquinone 8 + Dimethyl sulfide + H2O in the cytosol. Dimethyl sulfoxide reductase (Demethylmenaquinol 8) (EC 1.8.5.3), encoded by Aggregatibacter_aphrophilus_W10433__.RAST.CDS.564 and Aggregatibacter_aphrophilus_W10433__.RAST.CDS.565 and Aggregatibacter_aphrophilus_W10433__.RAST.CDS.563.
- 2-Demethylmenaquinol 8 + H+ + Trimethylamine N-oxide => 2-Demethylmenaquinone 8 + H2O + trimethylamine in the cytosol. Trimethylamine N-oxide reductase (demethylmenaquinol 8) (EC 1.6.6.9), encoded by Aggregatibacter_aphrophilus_W10433__.RAST.CDS.565 and Aggregatibacter_aphrophilus_W10433__.RAST.CDS.563 and Aggregatibacter_aphrophilus_W10433__.RAST.CDS.564.